Unassigned in Clostridiaceae nov ERR2221146
Subsystem of AGORA2 Clostridiaceae nov ERR2221146, a genome-scale metabolic model of Clostridiaceae nov ERR2221146, version 2.01. It holds 3 reactions and 3 genes.

reaction | equation | compartment | EC | gene rule | PMID
r0339: ATP:(R)-Glycerate 3-Phosphotransferase Ec:2.7.1.31 | ATP + D-glycerate => 3-Phospho-D-glycerate + ADP + H+ | cytosol | 2.7.1.31 | ERR2221146.contigs.RAST.CDS.608 or ERR2221146.contigs.RAST.CDS.2552 | -
r0422: Isocitrate:NADP+ Oxidoreductase (Decarboxylating) Ec:1.1.1.42 | Isocitrate + NADP+ <=> oxalatosuccinate(3-) + H+ + NADPH | cytosol | 1.1.1.42 | ERR2221146.contigs.RAST.CDS.4118 | -
r0082: Oxalosuccinate:NADP+ Oxidoreductase (Decarboxylating) Ec:1.1.1.42 | oxalatosuccinate(3-) + H+ => 2-Oxoglutarate + CO2 | cytosol | 1.1.1.42 | ERR2221146.contigs.RAST.CDS.4118 | -

Genes: ERR2221146.contigs.RAST.CDS.4118, ERR2221146.contigs.RAST.CDS.608, ERR2221146.contigs.RAST.CDS.2552